D-Alanine metabolism in Bradyrhizobium icense
Subsystem of KBase model GCF_001693385.1, a genome-scale metabolic model of Bradyrhizobium icense. It holds 3 reactions and 2 genes.
The model file names no subsystems; reactions are grouped by the subsystem or pathway that their identifiers have in BiGG, VMH, KEGG or MetaCyc, so a group may be only a fragment of its pathway.

1. alanine racemase, EC 5.1.1.1
   L-Alanine <=> D-Alanine  (cytosol)
   Genes: LMTR13_RS22775

2. D-Alanine:2-oxoglutarate aminotransferase, EC 2.6.1.21
   2-Oxoglutarate + D-Alanine <=> Pyruvate + D-Glutamate  (cytosol)
   Genes: LMTR13_RS33675

3. D-AlanineD-Alanine ligase (ADP-forming), EC 6.3.2.4
   ATP + 2 D-Alanine => ADP + Phosphate + H+ + Ala-Ala  (cytosol)

Genes: LMTR13_RS33675, LMTR13_RS22775